One subsystem of GCF_002902945.1 (allons42/eBiota), a genome-scale metabolic model of an organism or community that the file does not name: 181 reactions and 27 genes (part 2 of 2).
The model file names no subsystems; reactions are grouped by the subsystem or pathway that their identifiers have in BiGG, VMH, KEGG or MetaCyc, so a group may be only a fragment of its pathway.

93. Phosphatidylserine decarboxylase (n-C18:1), EC 4.1.1.65
   H+ + Phosphatidylserine (dioctadec-11-enoyl, n-C18:1) => CO2 + Phosphatidylethanolamine (dioctadec-11-enoyl, n-C18:1)  (cytosol)
   Genes: WP_054930062.1

94. Acylphosphatase (C18:1)
   H2O + Octadecanoyl-phosphate (n-C18:1) => 2 H+ + Octadecenoate (n-C18:1) + Phosphate  (cytosol)
   Genes: WP_060604531.1

95. 2-acyl-glycerophospho-ethanolamine acyltransferase (n-C18:1)
   2-Acyl-sn-glycero-3-phosphoethanolamine (n-C18:1) + ATP + Octadecenoate (n-C18:1) => AMP + Phosphatidylethanolamine (dioctadec-11-enoyl, n-C18:1) + Diphosphate  (cytosol)
   Genes: WP_060601551.1

96. 2-acyl-glycerophospho-glycerol acyltransferase (n-C18:1)
   2-Acyl-sn-glycero-3-phosphoglycerol (n-C18:1) + ATP + Octadecenoate (n-C18:1) => AMP + Phosphatidylglycerol (dioctadec-11-enoyl, n-C18:1) + Diphosphate  (cytosol)
   Genes: WP_060601551.1

97. Aldose reductase (acetol)
   Acetol + H+ + Nicotinamide adenine dinucleotide - reduced => (R)-Propane-1,2-diol + Nicotinamide adenine dinucleotide  (cytosol)

98. Diacylglycerol kinase (n-C16:1)
   1,2-Diacyl-sn-glycerol (dihexadec-9-enoyl, n-C16:1) + ATP => ADP + H+ + 1,2-dihexadec-9-enoyl-sn-glycerol 3-phosphate  (cytosol)
   Genes: WP_082670330.1

99. Glycerophosphodiester phosphodiesterase (Glycerophosphocholine), EC 3.1.4.46
   Sn-Glycero-3-phosphocholine + H2O => Choline + Glycerol 3-phosphate + H+  (cytosol)
   Genes: WP_060599326.1

100. Glycerol-3-phosphate acyltransferase (C12:0), EC 2.3.1.15
   Dodecanoyl-ACP (n-C12:0ACP) + Glycerol 3-phosphate => 1-dodecanoyl-sn-glycerol 3-phosphate + Acyl carrier protein  (cytosol)
   Genes: WP_004197638.1

101. Glycerol-3-phosphate acyltransferase (C14:0), EC 2.3.1.15
   Glycerol 3-phosphate + Myristoyl-ACP (n-C14:0ACP) => 1-tetradecanoyl-sn-glycerol 3-phosphate + Acyl carrier protein  (cytosol)
   Genes: WP_004197638.1

102. Glycerol-3-phosphate acyltransferase (C14:1), EC 2.3.1.15
   Glycerol 3-phosphate + Cis-tetradec-7-enoyl-[acyl-carrier protein] (n-C14:1) => 1-tetradec-7-enoyl-sn-glycerol 3-phosphate + Acyl carrier protein  (cytosol)
   Genes: WP_004197638.1

103. Glycerol-3-phosphate acyltransferase (C16:0), EC 2.3.1.15
   Glycerol 3-phosphate + Palmitoyl-ACP (n-C16:0ACP) => 1-hexadecanoyl-sn-glycerol 3-phosphate + Acyl carrier protein  (cytosol)
   Genes: WP_004197638.1

104. Glycerol-3-phosphate acyltransferase (C16:1), EC 2.3.1.15
   Glycerol 3-phosphate + Cis-hexadec-9-enoyl-[acyl-carrier protein] (n-C16:1) => 1-hexadec-9-enoyl-sn-glycerol 3-phosphate + Acyl carrier protein  (cytosol)
   Genes: WP_004197638.1

105. Glycerol-3-phosphate acyltransferase (C18:0), EC 2.3.1.15
   Glycerol 3-phosphate + Octadecanoyl-ACP (n-C18:0ACP) => 1-octadecanoyl-sn-glycerol 3-phosphate + Acyl carrier protein  (cytosol)
   Genes: WP_004197638.1

106. Glycerol-3-phosphate acyltransferase (C18:1), EC 2.3.1.15
   Glycerol 3-phosphate + Cis-octadec-11-enoyl-[acyl-carrier protein] (n-C18:1) => 1-octadec-11-enoyl-sn-glycerol 3-phosphate + Acyl carrier protein  (cytosol)
   Genes: WP_004197638.1

107. Glycerol-3-phosphate dehydrogenase (NAD), EC 1.1.1.94
   Glycerol 3-phosphate + Nicotinamide adenine dinucleotide <=> Dihydroxyacetone phosphate + H+ + Nicotinamide adenine dinucleotide - reduced  (cytosol)
   Genes: WP_054929462.1 or WP_054929613.1

108. Glycerol-3-phosphate dehydrogenase (NADP), EC 1.1.1.94
   Dihydroxyacetone phosphate + H+ + Nicotinamide adenine dinucleotide phosphate - reduced => Glycerol 3-phosphate + Nicotinamide adenine dinucleotide phosphate  (cytosol)
   Genes: WP_054929613.1

109. Glycerophosphodiester phosphodiesterase (Glycerophosphoserine), EC 3.1.4.46
   Glycerophosphoserine + H2O => Glycerol 3-phosphate + H+ + L-Serine  (cytosol)
   Genes: WP_060599326.1

110. Glycerophosphodiester phosphodiesterase (Glycerophosphoglycerol), EC 3.1.4.46
   Glycerophosphoglycerol + H2O => Glycerol + Glycerol 3-phosphate + H+  (cytosol)
   Genes: WP_060599326.1

111. Glycerophosphodiester phosphodiesterase (Glycerophosphoinositol), EC 3.1.4.44
   Sn-Glycero-3-phospho-1-inositol + H2O => Glycerol 3-phosphate + H+ + Myo-Inositol  (cytosol)
   Genes: WP_060599326.1

112. Lysophospholipase L2 (2-acylglycerophosphoethanolamine, n-C16:0), EC 3.1.1.5
   2-Acyl-sn-glycero-3-phosphoethanolamine (n-C16:0) + H2O => Sn-Glycero-3-phosphoethanolamine + H+ + Hexadecanoate (n-C16:0)  (cytosol)
   Genes: WP_060602773.1

113. Glycerophosphodiester phosphodiesterase (Glycerophosphoethanolamine), EC 3.1.4.46
   Sn-Glycero-3-phosphoethanolamine + H2O => Ethanolamine + Glycerol 3-phosphate + H+  (cytosol)
   Genes: WP_060599326.1

114. Lysophospholipase L2 (2-acylglycerophosphoethanolamine, n-C18:0), EC 3.1.1.5
   2-Acyl-sn-glycero-3-phosphoethanolamine (n-C18:0) + H2O => Sn-Glycero-3-phosphoethanolamine + H+ + Octadecanoate (n-C18:0)  (cytosol)
   Genes: WP_060602773.1

115. Phosphatidylglycerol phosphate phosphatase (periplasm, n-C14:0), EC 3.1.3.27
   H2O + Phosphatidylglycerophosphate (didodecanoyl, n-C12:0) => Phosphatidylglycerol (didodecanoyl, n-C12:0) + Phosphate  (periplasm)
   Genes: WP_176053819.1

116. Cardiolipin synthase (periplasmic, n-C12:0)
   2 Phosphatidylglycerol (didodecanoyl, n-C12:0) <=> Cardiolipin (tetradodecanoyl, n-C12:0) + Glycerol  (periplasm)
   Genes: WP_054929704.1 or WP_054934466.1 or WP_060601106.1 or WP_060601751.1

117. Cardiolipin hydrolase (periplasm, n-C12:0)
   Cardiolipin (tetradodecanoyl, n-C12:0) + H2O => H+ + 1,2-didodecanoyl-sn-glycerol 3-phosphate + Phosphatidylglycerol (didodecanoyl, n-C12:0)  (periplasm)

118. Phospholipase A2 (phosphatidate, n-C12:0) (periplasm), EC 3.1.1.4
   H2O + 1,2-didodecanoyl-sn-glycerol 3-phosphate => 1-dodecanoyl-sn-glycerol 3-phosphate + Dodecanoate (n-C12:0) + H+  (periplasm)

119. Lysophospholipase L1 (2-acylglycerophosphotidate, n-C12:0) (periplasm), EC 3.1.1.5
   1-dodecanoyl-sn-glycerol 3-phosphate + H2O => Dodecanoate (n-C12:0) + Glycerol 3-phosphate + H+  (periplasm)
   Genes: WP_208459751.1

120. Phospholipase A1 (phosphatidylglycerol, n-C12:0) (periplasm)
   H2O + Phosphatidylglycerol (didodecanoyl, n-C12:0) => 2-Acyl-sn-glycero-3-phosphoglycerol (n-C12:0) + Dodecanoate (n-C12:0) + H+  (periplasm)

121. Phospholipase A2 (phosphatidylglycerol, n-C12:0) (periplasm)
   H2O + Phosphatidylglycerol (didodecanoyl, n-C12:0) => 1-Acyl-sn-glycero-3-phosphoglycerol (n-C12:0) + Dodecanoate (n-C12:0) + H+  (periplasm)

122. Lysophospholipase L1 (2-acylglycerophosphoglycerol, n-C12:0) (periplasm)
   1-Acyl-sn-glycero-3-phosphoglycerol (n-C12:0) + H2O => Dodecanoate (n-C12:0) + Glycerophosphoglycerol + H+  (periplasm)
   Genes: WP_208459751.1

123. Cardiolipin synthase (periplasmic, n-C14:0)
   2 Phosphatidylglycerol (ditetradecanoyl, n-C14:0) <=> Cardiolipin (tetratetradecanoyl, n-C14:0) + Glycerol  (periplasm)
   Genes: WP_054929704.1 or WP_060601106.1 or WP_060601751.1

124. Cardiolipin hydrolase (periplasm, n-C14:0)
   Cardiolipin (tetratetradecanoyl, n-C14:0) + H2O => H+ + 1,2-ditetradecanoyl-sn-glycerol 3-phosphate + Phosphatidylglycerol (ditetradecanoyl, n-C14:0)  (periplasm)

125. Phospholipase A2 (phosphatidate, n-C14:0) (periplasm), EC 3.1.1.4
   H2O + 1,2-ditetradecanoyl-sn-glycerol 3-phosphate => 1-tetradecanoyl-sn-glycerol 3-phosphate + H+ + Tetradecanoate (n-C14:0)  (periplasm)

126. Lysophospholipase L1 (2-acylglycerophosphotidate, n-C14:0) (periplasm), EC 3.1.1.5
   1-tetradecanoyl-sn-glycerol 3-phosphate + H2O => Glycerol 3-phosphate + H+ + Tetradecanoate (n-C14:0)  (periplasm)
   Genes: WP_208459751.1

127. Phospholipase A1 (phosphatidylglycerol, n-C14:0) (periplasm)
   H2O + Phosphatidylglycerol (ditetradecanoyl, n-C14:0) => 2-Acyl-sn-glycero-3-phosphoglycerol (n-C14:0) + H+ + Tetradecanoate (n-C14:0)  (periplasm)

128. Cardiolipin synthase (periplasmic, n-C14:1)
   2 Phosphatidylglycerol (ditetradec-7-enoyl, n-C14:1) <=> Cardiolipin (tetratetradec-7-enoyl, n-C14:1) + Glycerol  (periplasm)
   Genes: WP_054929704.1 or WP_060601106.1 or WP_060601751.1

129. Cardiolipin hydrolase (periplasm, n-C14:1)
   Cardiolipin (tetratetradec-7-enoyl, n-C14:1) + H2O => H+ + 1,2-ditetradec-7-enoyl-sn-glycerol 3-phosphate + Phosphatidylglycerol (ditetradec-7-enoyl, n-C14:1)  (periplasm)

130. Phospholipase A2 (phosphatidate, n-C14:1) (periplasm), EC 3.1.1.4
   H2O + 1,2-ditetradec-7-enoyl-sn-glycerol 3-phosphate => 1-tetradec-7-enoyl-sn-glycerol 3-phosphate + H+ + Tetradecenoate (n-C14:1)  (periplasm)

131. Lysophospholipase L1 (2-acylglycerophosphotidate, n-C14:1) (periplasm), EC 3.1.1.5
   1-tetradec-7-enoyl-sn-glycerol 3-phosphate + H2O => Glycerol 3-phosphate + H+ + Tetradecenoate (n-C14:1)  (periplasm)
   Genes: WP_208459751.1

132. Phospholipase A1 (phosphatidylglycerol, n-C14:1) (periplasm)
   H2O + Phosphatidylglycerol (ditetradec-7-enoyl, n-C14:1) => 2-Acyl-sn-glycero-3-phosphoglycerol (n-C14:1) + H+ + Tetradecenoate (n-C14:1)  (periplasm)

133. Cardiolipin synthase (periplasmic, n-C16:0)
   2 Phosphatidylglycerol (dihexadecanoyl, n-C16:0) <=> Cardiolipin (tetrahexadecanoyl, n-C16:0) + Glycerol  (periplasm)
   Genes: WP_054929704.1 or WP_054934466.1 or WP_060601106.1 or WP_060601751.1

134. Cardiolipin hydrolase (periplasm, n-C16:0)
   Cardiolipin (tetrahexadecanoyl, n-C16:0) + H2O => H+ + 1,2-dihexadecanoyl-sn-glycerol 3-phosphate + Phosphatidylglycerol (dihexadecanoyl, n-C16:0)  (periplasm)

135. Phospholipase A2 (phosphatidate, n-C16:0) (periplasm), EC 3.1.1.4
   H2O + 1,2-dihexadecanoyl-sn-glycerol 3-phosphate => 1-hexadecanoyl-sn-glycerol 3-phosphate + H+ + Hexadecanoate (n-C16:0)  (periplasm)

136. Lysophospholipase L1 (2-acylglycerophosphotidate, n-C16:0) (periplasm), EC 3.1.1.5
   1-hexadecanoyl-sn-glycerol 3-phosphate + H2O => Glycerol 3-phosphate + H+ + Hexadecanoate (n-C16:0)  (periplasm)
   Genes: WP_208459751.1

137. Phospholipase A1 (phosphatidylglycerol, n-C16:0) (periplasm)
   H2O + Phosphatidylglycerol (dihexadecanoyl, n-C16:0) => 2-Acyl-sn-glycero-3-phosphoglycerol (n-C16:0) + H+ + Hexadecanoate (n-C16:0)  (periplasm)

138. Phospholipase A2 (phosphatidylglycerol, n-C16:0) (periplasm)
   H2O + Phosphatidylglycerol (dihexadecanoyl, n-C16:0) => 1-Acyl-sn-glycero-3-phosphoglycerol (n-C16:0) + H+ + Hexadecanoate (n-C16:0)  (periplasm)

139. Lysophospholipase L1 (2-acylglycerophosphoglycerol, n-C16:0) (periplasm)
   1-Acyl-sn-glycero-3-phosphoglycerol (n-C16:0) + H2O => Glycerophosphoglycerol + H+ + Hexadecanoate (n-C16:0)  (periplasm)
   Genes: WP_208459751.1

140. Cardiolipin synthase (periplasmic, n-C16:1)
   2 Phosphatidylglycerol (dihexadec-9-enoyl, n-C16:1) <=> Cardiolipin (tetrahexadec-9-enoyl, n-C16:1) + Glycerol  (periplasm)
   Genes: WP_054929704.1 or WP_054934466.1 or WP_060601106.1 or WP_060601751.1

141. Cardiolipin hydrolase (periplasm, n-C16:1)
   Cardiolipin (tetrahexadec-9-enoyl, n-C16:1) + H2O => H+ + 1,2-dihexadec-9-enoyl-sn-glycerol 3-phosphate + Phosphatidylglycerol (dihexadec-9-enoyl, n-C16:1)  (periplasm)

142. Phospholipase A2 (phosphatidate, n-C16:1) (periplasm)
   H2O + 1,2-dihexadec-9-enoyl-sn-glycerol 3-phosphate => 1-hexadec-9-enoyl-sn-glycerol 3-phosphate + H+ + Hexadecenoate (n-C16:1)  (periplasm)

143. Lysophospholipase L1 (2-acylglycerophosphotidate, n-C16:1) (periplasm)
   1-hexadec-9-enoyl-sn-glycerol 3-phosphate + H2O => Glycerol 3-phosphate + H+ + Hexadecenoate (n-C16:1)  (periplasm)
   Genes: WP_208459751.1

144. Phospholipase A1 (phosphatidylglycerol, n-C16:1) (periplasm)
   H2O + Phosphatidylglycerol (dihexadec-9-enoyl, n-C16:1) => 2-Acyl-sn-glycero-3-phosphoglycerol (n-C16:1) + H+ + Hexadecenoate (n-C16:1)  (periplasm)

145. Phospholipase A2 (phosphatidylglycerol, n-C16:1) (periplasm)
   H2O + Phosphatidylglycerol (dihexadec-9-enoyl, n-C16:1) => 1-Acyl-sn-glycero-3-phosphoglycerol (n-C16:1) + H+ + Hexadecenoate (n-C16:1)  (periplasm)

146. Lysophospholipase L1 (2-acylglycerophosphoglycerol, n-C16:1) (periplasm)
   1-Acyl-sn-glycero-3-phosphoglycerol (n-C16:1) + H2O => Glycerophosphoglycerol + H+ + Hexadecenoate (n-C16:1)  (periplasm)
   Genes: WP_208459751.1

147. Cardiolipin synthase (periplasmic, n-C18:0)
   2 Phosphatidylglycerol (dioctadecanoyl, n-C18:0) <=> Cardiolipin (tetraoctadecanoyl, n-C18:0) + Glycerol  (periplasm)
   Genes: WP_054929704.1 or WP_054934466.1 or WP_060601106.1 or WP_060601751.1

148. Cardiolipin hydrolase (periplasm, n-C18:0)
   Cardiolipin (tetraoctadecanoyl, n-C18:0) + H2O => H+ + 1,2-dioctadecanoyl-sn-glycerol 3-phosphate + Phosphatidylglycerol (dioctadecanoyl, n-C18:0)  (periplasm)

149. Phospholipase A2 (phosphatidate, n-C18:0) (periplasm), EC 3.1.1.4
   H2O + 1,2-dioctadecanoyl-sn-glycerol 3-phosphate => 1-octadecanoyl-sn-glycerol 3-phosphate + H+ + Octadecanoate (n-C18:0)  (periplasm)

150. Lysophospholipase L1 (2-acylglycerophosphotidate, n-C18:0) (periplasm), EC 3.1.1.5
   1-octadecanoyl-sn-glycerol 3-phosphate + H2O => Glycerol 3-phosphate + H+ + Octadecanoate (n-C18:0)  (periplasm)
   Genes: WP_208459751.1

151. Phospholipase A1 (phosphatidylglycerol, n-C18:0) (periplasm)
   H2O + Phosphatidylglycerol (dioctadecanoyl, n-C18:0) => 2-Acyl-sn-glycero-3-phosphoglycerol (n-C18:0) + H+ + Octadecanoate (n-C18:0)  (periplasm)

152. Phospholipase A2 (phosphatidylglycerol, n-C18:0) (periplasm)
   H2O + Phosphatidylglycerol (dioctadecanoyl, n-C18:0) => 1-Acyl-sn-glycero-3-phosphoglycerol (n-C18:0) + H+ + Octadecanoate (n-C18:0)  (periplasm)

153. Lysophospholipase L1 (2-acylglycerophosphoglycerol, n-C18:0) (periplasm)
   1-Acyl-sn-glycero-3-phosphoglycerol (n-C18:0) + H2O => Glycerophosphoglycerol + H+ + Octadecanoate (n-C18:0)  (periplasm)
   Genes: WP_208459751.1

154. Cardiolipin synthase (periplasmic, n-C18:1)
   2 Phosphatidylglycerol (dioctadec-11-enoyl, n-C18:1) <=> Cardiolipin (tetraoctadec-11-enoyl, n-C18:1) + Glycerol  (periplasm)
   Genes: WP_054929704.1 or WP_054934466.1 or WP_060601106.1 or WP_060601751.1

155. Cardiolipin hydrolase (periplasm, n-C18:1)
   Cardiolipin (tetraoctadec-11-enoyl, n-C18:1) + H2O => H+ + 1,2-dioctadec-11-enoyl-sn-glycerol 3-phosphate + Phosphatidylglycerol (dioctadec-11-enoyl, n-C18:1)  (periplasm)

156. Phospholipase A2 (phosphatidate, n-C18:1) (periplasm)
   H2O + 1,2-dioctadec-11-enoyl-sn-glycerol 3-phosphate => 1-octadec-11-enoyl-sn-glycerol 3-phosphate + H+ + Octadecenoate (n-C18:1)  (periplasm)

157. Lysophospholipase L1 (2-acylglycerophosphotidate, n-C18:1) (periplasm)
   1-octadec-11-enoyl-sn-glycerol 3-phosphate + H2O => Glycerol 3-phosphate + H+ + Octadecenoate (n-C18:1)  (periplasm)
   Genes: WP_208459751.1

158. Phospholipase A1 (phosphatidylglycerol, n-C18:1) (periplasm)
   H2O + Phosphatidylglycerol (dioctadec-11-enoyl, n-C18:1) => 2-Acyl-sn-glycero-3-phosphoglycerol (n-C18:1) + H+ + Octadecenoate (n-C18:1)  (periplasm)

159. Phospholipase A2 (phosphatidylglycerol, n-C18:1) (periplasm)
   H2O + Phosphatidylglycerol (dioctadec-11-enoyl, n-C18:1) => 1-Acyl-sn-glycero-3-phosphoglycerol (n-C18:1) + H+ + Octadecenoate (n-C18:1)  (periplasm)

160. Lysophospholipase L1 (2-acylglycerophosphoglycerol, n-C18:1) (periplasm)
   1-Acyl-sn-glycero-3-phosphoglycerol (n-C18:1) + H2O => Glycerophosphoglycerol + H+ + Octadecenoate (n-C18:1)  (periplasm)
   Genes: WP_208459751.1

161. Phosphatidylglycerol phosphate phosphatase (periplasm, n-C14:0)
   H2O + Phosphatidylglycerophosphate (ditetradecanoyl, n-C14:0) => Phosphatidylglycerol (ditetradecanoyl, n-C14:0) + Phosphate  (periplasm)
   Genes: WP_176053819.1

162. Phosphatidylglycerol phosphate phosphatase (periplasm, n-C14:1)
   H2O + Phosphatidylglycerophosphate (ditetradec-7-enoyl, n-C14:1) => Phosphatidylglycerol (ditetradec-7-enoyl, n-C14:1) + Phosphate  (periplasm)
   Genes: WP_176053819.1

163. Phosphatidylglycerol phosphate phosphatase (periplasm, n-C16:0), EC 3.1.3.27
   H2O + Phosphatidylglycerophosphate (dihexadecanoyl, n-C16:0) => Phosphatidylglycerol (dihexadecanoyl, n-C16:0) + Phosphate  (periplasm)
   Genes: WP_176053819.1

164. Phosphatidylglycerol phosphate phosphatase (periplasm, n-C16:1), EC 3.1.3.27
   H2O + Phosphatidylglycerophosphate (dihexadec-9-enoyl, n-C16:1) => Phosphatidylglycerol (dihexadec-9-enoyl, n-C16:1) + Phosphate  (periplasm)
   Genes: WP_176053819.1

165. Phosphatidylglycerol phosphate phosphatase (periplasm, n-C18:0), EC 3.1.3.27
   H2O + Phosphatidylglycerophosphate (dioctadecanoyl, n-C18:0) => Phosphatidylglycerol (dioctadecanoyl, n-C18:0) + Phosphate  (periplasm)
   Genes: WP_176053819.1

166. Phosphatidylglycerol phosphate phosphatase (periplasm, n-C18:1), EC 3.1.3.27
   H2O + Phosphatidylglycerophosphate (dioctadec-11-enoyl, n-C18:1) => Phosphatidylglycerol (dioctadec-11-enoyl, n-C18:1) + Phosphate  (periplasm)
   Genes: WP_176053819.1

167. Phospholipase A1 (phosphatidylethanolamine, n-C12:0) (periplasm)
   H2O + Phosphatidylethanolamine (didodecanoyl, n-C12:0) => 2-Acyl-sn-glycero-3-phosphoethanolamine (n-C12:0) + Dodecanoate (n-C12:0) + H+  (periplasm)

168. Phospholipase A1 (phosphatidylethanolamine, n-C14:0) (periplasm)
   H2O + Phosphatidylethanolamine (ditetradecanoyl, n-C14:0) => 2-Acyl-sn-glycero-3-phosphoethanolamine (n-C14:0) + H+ + Tetradecanoate (n-C14:0)  (periplasm)

169. Phospholipase A1 (phosphatidylethanolamine, n-C14:1) (periplasm)
   H2O + Phosphatidylethanolamine (ditetradec-7-enoyl, n-C14:1) => 2-Acyl-sn-glycero-3-phosphoethanolamine (n-C14:1) + H+ + Tetradecenoate (n-C14:1)  (periplasm)

170. Phospholipase A1 (phosphatidylethanolamine, n-C16:0) (periplasm), EC 3.1.1.32
   H2O + Phosphatidylethanolamine (dihexadecanoyl, n-C16:0) => 2-Acyl-sn-glycero-3-phosphoethanolamine (n-C16:0) + H+ + Hexadecanoate (n-C16:0)  (periplasm)

171. Phospholipase A1 (phosphatidylethanolamine, n-C16:1) (periplasm)
   H2O + Phosphatidylethanolamine (dihexadec-9enoyl, n-C16:1) => 2-Acyl-sn-glycero-3-phosphoethanolamine (n-C16:1) + H+ + Hexadecenoate (n-C16:1)  (periplasm)

172. Phospholipase A1 (phosphatidylethanolamine, n-C18:0) (periplasm), EC 3.1.1.32
   H2O + Phosphatidylethanolamine (dioctadecanoyl, n-C18:0) => 2-Acyl-sn-glycero-3-phosphoethanolamine (n-C18:0) + H+ + Octadecanoate (n-C18:0)  (periplasm)

173. Phospholipase A1 (phosphatidylethanolamine, n-C18:1) (periplasm)
   H2O + Phosphatidylethanolamine (dioctadec-11-enoyl, n-C18:1) => 2-Acyl-sn-glycero-3-phosphoethanolamine (n-C18:1) + H+ + Octadecenoate (n-C18:1)  (periplasm)

174. Phospholipase A2 (phosphatidylethanolamine, n-C12:0) (periplasm)
   H2O + Phosphatidylethanolamine (didodecanoyl, n-C12:0) => 1-Acyl-sn-glycero-3-phosphoethanolamine (n-C12:0) + Dodecanoate (n-C12:0) + H+  (periplasm)

175. Lysophospholipase L1 (2-acylglycerophosphoethanolamine, n-C12:0) (periplasm)
   1-Acyl-sn-glycero-3-phosphoethanolamine (n-C12:0) + H2O => Dodecanoate (n-C12:0) + Sn-Glycero-3-phosphoethanolamine + H+  (periplasm)
   Genes: WP_208459751.1

176. Phospholipase A2 (phosphatidylethanolamine, n-C14:0) (periplasm)
   H2O + Phosphatidylethanolamine (ditetradecanoyl, n-C14:0) => 1-Acyl-sn-glycero-3-phosphoethanolamine (n-C14:0) + H+ + Tetradecanoate (n-C14:0)  (periplasm)

177. Lysophospholipase L1 (2-acylglycerophosphoethanolamine, n-C14:0) (periplasm)
   1-Acyl-sn-glycero-3-phosphoethanolamine (n-C14:0) + H2O => Sn-Glycero-3-phosphoethanolamine + H+ + Tetradecanoate (n-C14:0)  (periplasm)
   Genes: WP_208459751.1

178. Phospholipase A2 (phosphatidylethanolamine, n-C14:1) (periplasm)
   H2O + Phosphatidylethanolamine (ditetradec-7-enoyl, n-C14:1) => 1-Acyl-sn-glycero-3-phosphoethanolamine (n-C14:1) + H+ + Tetradecenoate (n-C14:1)  (periplasm)

179. Lysophospholipase L1 (2-acylglycerophosphoethanolamine, n-C14:1) (periplasm)
   1-Acyl-sn-glycero-3-phosphoethanolamine (n-C14:1) + H2O => Sn-Glycero-3-phosphoethanolamine + H+ + Tetradecenoate (n-C14:1)  (periplasm)
   Genes: WP_208459751.1

180. Phospholipase A2 (phosphatidylethanolamine, n-C18:1) (periplasm)
   H2O + Phosphatidylethanolamine (dioctadec-11-enoyl, n-C18:1) => 1-Acyl-sn-glycero-3-phosphoethanolamine (n-C18:1) + H+ + Octadecenoate (n-C18:1)  (periplasm)

181. Lysophospholipase L1 (2-acylglycerophosphoethanolamine, n-C18:1) (periplasm)
   1-Acyl-sn-glycero-3-phosphoethanolamine (n-C18:1) + H2O => Sn-Glycero-3-phosphoethanolamine + H+ + Octadecenoate (n-C18:1)  (periplasm)
   Genes: WP_208459751.1

Subsystem: Glycerophospholipid metabolism